Transport in an organism or community that the file does not name (part 28 of 103)
Subsystem of modelKMX_galactosidase (edkerk/pcSecYeastSpecies), a genome-scale metabolic model of an organism or community that the file does not name. It holds 21473 reactions and 269 genes.
The model file names no subsystems; reactions are grouped by the subsystem or pathway that their identifiers have in BiGG, VMH, KEGG or MetaCyc, so a group may be only a fragment of its pathway.

reaction | equation | compartment | EC | gene rule | PMID
KLMA 60256 M9 cycle accumulation sec acc kar2p complex | 160 H2O[endoplasmic reticulum] + 160 ATP [endoplasmic reticulum] + KLMA_60256_M9_misf2 [endoplasmic reticulum] → 160 H+[endoplasmic reticulum] + 160 phosphate [endoplasmic reticulum] + 160 ADP [endoplasmic reticulum] + KLMA_60256_M9_misfolding_acc [endoplasmic reticulum] | several | - | - | -
KLMA_60263_ERNG_FLI_NG_Cwh41p_complex ER Glycan trimming I | 2 H2O[endoplasmic reticulum] + KLMA_60263_G3M9 [endoplasmic reticulum] → 2 D-glucose[endoplasmic reticulum] + KLMA_60263_G2M9 [endoplasmic reticulum] | several | - | - | -
KLMA_60263_ERNG_FLII_NG_Rot2p_complex ER Glycan trimming II | 2 H2O[endoplasmic reticulum] + KLMA_60263_G2M9 [endoplasmic reticulum] → 2 D-glucose[endoplasmic reticulum] + KLMA_60263_G1M9 [endoplasmic reticulum] | several | - | - | -
KLMA_60263_ERNG_FLIII_NG_Rot2p_complex ER Glycan trimming III | 2 H2O[endoplasmic reticulum] + KLMA_60263_G1M9 [endoplasmic reticulum] → 2 D-glucose[endoplasmic reticulum] + KLMA_60263_M9 [endoplasmic reticulum] | several | - | - | -
KLMA_60263_ERNG_FLIV_NG_Mns1p_complex ER demanosylation I | 2 H2O[endoplasmic reticulum] + KLMA_60263_M9 [endoplasmic reticulum] → 2 D-mannose [endoplasmic reticulum] + KLMA_60263_M8 [endoplasmic reticulum] | several | - | - | -
KLMA_60263_M8_COPII_TransM_ERGL1B_sec_Sec12p_Sar1p_Sec23p_Sec24p_Bet1p_Bos1p_complex Pre budding complex forming for soluble proteins | H2O[endoplasmic reticulum] + GTP [endoplasmic reticulum] + KLMA_60263_M8 [endoplasmic reticulum] → H+[endoplasmic reticulum] + GDP [endoplasmic reticulum] + phosphate [endoplasmic reticulum] + KLMA_60263_M8_COP_coated [endoplasmic reticulum] | several | - | - | -
KLMA_60263_M8_COPII_common_ERGLA_Sec12p_Sar1p_Sec23p_Sec24p_Erv29p COPII formation | KLMA_60263_M8_COP_coated [endoplasmic reticulum] → KLMA 60263 M8 COP coated [cytoplasm] | several | - | - | -
KLMA_60263_M8_COPII_common_ERGLA_Ypt1p_Uso1p_bug1p_Bet3p_Bet5p_Trs20p_Trs23p_Trs31p_Trs33p COPII fusion | H2O [cytoplasm] + GTP [cytoplasm] + KLMA 60263 M8 COP coated [cytoplasm] → H+ [cytoplasm] + phosphate [cytoplasm] + GDP [cytoplasm] + KLMA 60263 M8[Golgi] [Golgi] | several | - | - | -
KLMA 60263 M9 ERAD misfold sec Kar2p complex | 10 H2O[endoplasmic reticulum] + 10 ATP [endoplasmic reticulum] + KLMA_60263_M9 [endoplasmic reticulum] → 10 H+[endoplasmic reticulum] + 10 phosphate [endoplasmic reticulum] + 10 ADP [endoplasmic reticulum] + KLMA_60263_M9_misf [endoplasmic reticulum] | several | - | - | -
KLMA_60263_M9_ER demanosylation_s_ERAD3A_sec_Mns1p_complex | 2 H2O[endoplasmic reticulum] + KLMA_60263_M9_misf_G1 [endoplasmic reticulum] → 2 D-mannose [endoplasmic reticulum] + KLMA_60263_M9_misf_G2 [endoplasmic reticulum] | several | - | - | -
KLMA_60263_M9_ERNG_FL_NG_Htm1p_Pdi1P complex ER demanosylation | 2 H2O[endoplasmic reticulum] + KLMA_60263_M9_misf_G2 [endoplasmic reticulum] → 2 D-mannose [endoplasmic reticulum] + KLMA_60263_M9_misf_G3 [endoplasmic reticulum] | several | - | - | -
KLMA 60263 M9 cycle accumulation sec acc kar2p complex | 100 H2O[endoplasmic reticulum] + 100 ATP [endoplasmic reticulum] + KLMA_60263_M9_misf2 [endoplasmic reticulum] → 100 H+[endoplasmic reticulum] + 100 phosphate [endoplasmic reticulum] + 100 ADP [endoplasmic reticulum] + KLMA_60263_M9_misfolding_acc [endoplasmic reticulum] | several | - | - | -
KLMA 60275 ERAD misfold sec Kar2p complex | 11 H2O[endoplasmic reticulum] + 11 ATP [endoplasmic reticulum] + KLMA_60275 [endoplasmic reticulum] → 11 H+[endoplasmic reticulum] + 11 phosphate [endoplasmic reticulum] + 11 ADP [endoplasmic reticulum] + KLMA_60275_misf [endoplasmic reticulum] | several | - | - | -
KLMA 60275 cycle accumulation sec acc kar2p complex | 110 H2O[endoplasmic reticulum] + 110 ATP [endoplasmic reticulum] + KLMA_60275_misf2 [endoplasmic reticulum] → 110 H+[endoplasmic reticulum] + 110 phosphate [endoplasmic reticulum] + 110 ADP [endoplasmic reticulum] + KLMA_60275_misfolding_acc [endoplasmic reticulum] | several | - | - | -
KLMA_60275_COPII_TransM_ERGL1B_sec_Sec12p_Sar1p_Sec23p_Sec24p_Bet1p_Bos1p_complex Pre budding complex forming for soluble proteins | H2O[endoplasmic reticulum] + GTP [endoplasmic reticulum] + KLMA_60275 [endoplasmic reticulum] → H+[endoplasmic reticulum] + GDP [endoplasmic reticulum] + phosphate [endoplasmic reticulum] + KLMA_60275_COP_coated [endoplasmic reticulum] | several | - | - | -
KLMA_60275_COPII_common_ERGLA_Sec12p_Sar1p_Sec23p_Sec24p_Erv29p COPII formation | KLMA_60275_COP_coated [endoplasmic reticulum] → KLMA 60275 COP coated [cytoplasm] | several | - | - | -
KLMA_60275_COPII_common_ERGLA_Ypt1p_Uso1p_bug1p_Bet3p_Bet5p_Trs20p_Trs23p_Trs31p_Trs33p COPII fusion | H2O [cytoplasm] + GTP [cytoplasm] + KLMA 60275 COP coated [cytoplasm] → H+ [cytoplasm] + phosphate [cytoplasm] + GDP [cytoplasm] + KLMA_60275[Golgi] [Golgi] | several | - | - | -
KLMA_60281_GPI_removal of the unsaturated acyl chain at the sn-2 position of diacylglycerol to form lyso-GPI_Per1p | H2O[endoplasmic reticulum] + KLMA_60281_GPI_G2 [endoplasmic reticulum] → oleate [endoplasmic reticulum] + KLMA_60281_GPI_G3 [endoplasmic reticulum] | several | - | - | -
KLMA_60281_GPI_G6_M9_ER demanosylation_s_ERAD3A_sec_Mns1p_complex | H2O[endoplasmic reticulum] + KLMA_60281_GPI_G6_M9_misf_G1 [endoplasmic reticulum] → D-mannose [endoplasmic reticulum] + KLMA_60281_GPI_G6_M9_misf_G2 [endoplasmic reticulum] | several | - | - | -
KLMA_60281_GPI_G6_M9_ERNG_FL_NG_Htm1p_Pdi1P complex ER demanosylation | H2O[endoplasmic reticulum] + KLMA_60281_GPI_G6_M9_misf_G2 [endoplasmic reticulum] → D-mannose [endoplasmic reticulum] + KLMA_60281_GPI_G6_M9_misf_G3 [endoplasmic reticulum] | several | - | - | -
KLMA 60281 GPI G6 M9 GPImisfoldII | H2O[endoplasmic reticulum] + KLMA_60281_GPI_G6_M9_misf_G3 [endoplasmic reticulum] → 6-O-2-O-alpha-D-mannosyl-(1-2)-{alpha-D-mannosyl-2-O-((2-aminoethyl)phosphoryl)-(1-2)-alpha-D-mannosyl-(1-6)-2-O-((2-aminoethyl)phosphoryl)-alpha-D-mannosyl-(1-4)-alpha-D-glucosaminyl}-O-inositol-P-ceramide C (C26) [endoplasmic reticulum] + KLMA_60281_GPI_G6_M9_misf_G4 [endoplasmic reticulum] | several | - | - | -
KLMA 60281 GPI G6 M9 cycle accumulation sec acc kar2p complex | 100 H2O[endoplasmic reticulum] + 100 ATP [endoplasmic reticulum] + KLMA_60281_GPI_G6_M9_misf2 [endoplasmic reticulum] → 100 H+[endoplasmic reticulum] + 100 phosphate [endoplasmic reticulum] + 100 ADP [endoplasmic reticulum] + KLMA_60281_GPI_G6_M9_misfolding_acc [endoplasmic reticulum] | several | - | - | -
KLMA 60294 ERAD misfold sec Kar2p complex | 5 H2O[endoplasmic reticulum] + 5 ATP [endoplasmic reticulum] + KLMA_60294 [endoplasmic reticulum] → 5 H+[endoplasmic reticulum] + 5 phosphate [endoplasmic reticulum] + 5 ADP [endoplasmic reticulum] + KLMA_60294_misf [endoplasmic reticulum] | several | - | - | -
KLMA 60294 cycle accumulation sec acc kar2p complex | 50 H2O[endoplasmic reticulum] + 50 ATP [endoplasmic reticulum] + KLMA_60294_misf2 [endoplasmic reticulum] → 50 H+[endoplasmic reticulum] + 50 phosphate [endoplasmic reticulum] + 50 ADP [endoplasmic reticulum] + KLMA_60294_misfolding_acc [endoplasmic reticulum] | several | - | - | -
KLMA_60294_COPII_TransM_ERGL1B_sec_Sec12p_Sar1p_Sec23p_Sec24p_Bet1p_Bos1p_complex Pre budding complex forming for soluble proteins | H2O[endoplasmic reticulum] + GTP [endoplasmic reticulum] + KLMA_60294 [endoplasmic reticulum] → H+[endoplasmic reticulum] + GDP [endoplasmic reticulum] + phosphate [endoplasmic reticulum] + KLMA_60294_COP_coated [endoplasmic reticulum] | several | - | - | -
KLMA_60294_COPII_common_ERGLA_Sec12p_Sar1p_Sec23p_Sec24p_Erv29p COPII formation | KLMA_60294_COP_coated [endoplasmic reticulum] → KLMA 60294 COP coated [cytoplasm] | several | - | - | -
KLMA_60294_COPII_common_ERGLA_Ypt1p_Uso1p_bug1p_Bet3p_Bet5p_Trs20p_Trs23p_Trs31p_Trs33p COPII fusion | H2O [cytoplasm] + GTP [cytoplasm] + KLMA 60294 COP coated [cytoplasm] → H+ [cytoplasm] + phosphate [cytoplasm] + GDP [cytoplasm] + KLMA_60294[Golgi] [Golgi] | several | - | - | -
KLMA_60323_ERNG_FLI_NG_Cwh41p_complex ER Glycan trimming I | 3 H2O[endoplasmic reticulum] + KLMA_60323_G3M9 [endoplasmic reticulum] → 3 D-glucose[endoplasmic reticulum] + KLMA_60323_G2M9 [endoplasmic reticulum] | several | - | - | -
KLMA_60323_ERNG_FLII_NG_Rot2p_complex ER Glycan trimming II | 3 H2O[endoplasmic reticulum] + KLMA_60323_G2M9 [endoplasmic reticulum] → 3 D-glucose[endoplasmic reticulum] + KLMA_60323_G1M9 [endoplasmic reticulum] | several | - | - | -
KLMA_60323_ERNG_FLIII_NG_Rot2p_complex ER Glycan trimming III | 3 H2O[endoplasmic reticulum] + KLMA_60323_G1M9 [endoplasmic reticulum] → 3 D-glucose[endoplasmic reticulum] + KLMA_60323_M9 [endoplasmic reticulum] | several | - | - | -
KLMA_60323_ERNG_FLIV_NG_Mns1p_complex ER demanosylation I | 3 H2O[endoplasmic reticulum] + KLMA_60323_M9 [endoplasmic reticulum] → 3 D-mannose [endoplasmic reticulum] + KLMA_60323_M8 [endoplasmic reticulum] | several | - | - | -
KLMA_60323_M8_COPII_TransM_ERGL1B_sec_Sec12p_Sar1p_Sec23p_Sec24p_Bet1p_Bos1p_complex Pre budding complex forming for soluble proteins | H2O[endoplasmic reticulum] + GTP [endoplasmic reticulum] + KLMA_60323_M8 [endoplasmic reticulum] → H+[endoplasmic reticulum] + GDP [endoplasmic reticulum] + phosphate [endoplasmic reticulum] + KLMA_60323_M8_COP_coated [endoplasmic reticulum] | several | - | - | -
KLMA_60323_M8_COPII_common_ERGLA_Sec12p_Sar1p_Sec23p_Sec24p_Erv29p COPII formation | KLMA_60323_M8_COP_coated [endoplasmic reticulum] → KLMA 60323 M8 COP coated [cytoplasm] | several | - | - | -
KLMA_60323_M8_COPII_common_ERGLA_Ypt1p_Uso1p_bug1p_Bet3p_Bet5p_Trs20p_Trs23p_Trs31p_Trs33p COPII fusion | H2O [cytoplasm] + GTP [cytoplasm] + KLMA 60323 M8 COP coated [cytoplasm] → H+ [cytoplasm] + phosphate [cytoplasm] + GDP [cytoplasm] + KLMA 60323 M8[Golgi] [Golgi] | several | - | - | -
KLMA 60323 M9 ERAD misfold sec Kar2p complex | 17 H2O[endoplasmic reticulum] + 17 ATP [endoplasmic reticulum] + KLMA_60323_M9 [endoplasmic reticulum] → 17 H+[endoplasmic reticulum] + 17 phosphate [endoplasmic reticulum] + 17 ADP [endoplasmic reticulum] + KLMA_60323_M9_misf [endoplasmic reticulum] | several | - | - | -
KLMA_60323_M9_ER demanosylation_s_ERAD3A_sec_Mns1p_complex | 3 H2O[endoplasmic reticulum] + KLMA_60323_M9_misf_G1 [endoplasmic reticulum] → 3 D-mannose [endoplasmic reticulum] + KLMA_60323_M9_misf_G2 [endoplasmic reticulum] | several | - | - | -
KLMA_60323_M9_ERNG_FL_NG_Htm1p_Pdi1P complex ER demanosylation | 3 H2O[endoplasmic reticulum] + KLMA_60323_M9_misf_G2 [endoplasmic reticulum] → 3 D-mannose [endoplasmic reticulum] + KLMA_60323_M9_misf_G3 [endoplasmic reticulum] | several | - | - | -
KLMA 60323 M9 cycle accumulation sec acc kar2p complex | 170 H2O[endoplasmic reticulum] + 170 ATP [endoplasmic reticulum] + KLMA_60323_M9_misf2 [endoplasmic reticulum] → 170 H+[endoplasmic reticulum] + 170 phosphate [endoplasmic reticulum] + 170 ADP [endoplasmic reticulum] + KLMA_60323_M9_misfolding_acc [endoplasmic reticulum] | several | - | - | -
KLMA_60327_ERNG_FLI_NG_Cwh41p_complex ER Glycan trimming I | 2 H2O[endoplasmic reticulum] + KLMA_60327_G3M9 [endoplasmic reticulum] → 2 D-glucose[endoplasmic reticulum] + KLMA_60327_G2M9 [endoplasmic reticulum] | several | - | - | -
KLMA_60327_ERNG_FLII_NG_Rot2p_complex ER Glycan trimming II | 2 H2O[endoplasmic reticulum] + KLMA_60327_G2M9 [endoplasmic reticulum] → 2 D-glucose[endoplasmic reticulum] + KLMA_60327_G1M9 [endoplasmic reticulum] | several | - | - | -
KLMA_60327_ERNG_FLIII_NG_Rot2p_complex ER Glycan trimming III | 2 H2O[endoplasmic reticulum] + KLMA_60327_G1M9 [endoplasmic reticulum] → 2 D-glucose[endoplasmic reticulum] + KLMA_60327_M9 [endoplasmic reticulum] | several | - | - | -
KLMA_60327_ERNG_FLIV_NG_Mns1p_complex ER demanosylation I | 2 H2O[endoplasmic reticulum] + KLMA_60327_M9 [endoplasmic reticulum] → 2 D-mannose [endoplasmic reticulum] + KLMA_60327_M8 [endoplasmic reticulum] | several | - | - | -
KLMA_60327_M8_s_COPII_normal_ERGL1A_sec_Sec12p_Sar1p_Sec23p_Sec24p_Erv29p_Bet1p_Bos1p_complex Pre budding complex forming for soluble proteins | H2O[endoplasmic reticulum] + GTP [endoplasmic reticulum] + KLMA_60327_M8 [endoplasmic reticulum] → H+[endoplasmic reticulum] + GDP [endoplasmic reticulum] + phosphate [endoplasmic reticulum] + KLMA_60327_M8_COP_coated [endoplasmic reticulum] | several | - | - | -
KLMA_60327_M8_COPII_common_ERGLA_Sec12p_Sar1p_Sec23p_Sec24p_Erv29p COPII formation | KLMA_60327_M8_COP_coated [endoplasmic reticulum] → KLMA 60327 M8 COP coated [cytoplasm] | several | - | - | -
KLMA_60327_M8_COPII_common_ERGLA_Ypt1p_Uso1p_bug1p_Bet3p_Bet5p_Trs20p_Trs23p_Trs31p_Trs33p COPII fusion | H2O [cytoplasm] + GTP [cytoplasm] + KLMA 60327 M8 COP coated [cytoplasm] → H+ [cytoplasm] + phosphate [cytoplasm] + GDP [cytoplasm] + KLMA 60327 M8[Golgi] [Golgi] | several | - | - | -
KLMA 60327 M9 ERAD misfold sec Kar2p complex | 17 H2O[endoplasmic reticulum] + 17 ATP [endoplasmic reticulum] + KLMA_60327_M9 [endoplasmic reticulum] → 17 H+[endoplasmic reticulum] + 17 phosphate [endoplasmic reticulum] + 17 ADP [endoplasmic reticulum] + KLMA_60327_M9_misf [endoplasmic reticulum] | several | - | - | -
KLMA_40003_GPI_the luminal part of the protein is attached to a GPI anchor via a phosphoethanolaminethe luminal part of the protein is attached to a GPI anchor via a phosphoethanolamine_GPIR_complex | 6-O-2-O-((2-aminoethyl)phosphoryl)-alpha-D-mannosyl-(1-2)-{alpha-D-mannosyl-2-O-((2-aminoethyl)phosphoryl)-(1-2)-alpha-D-mannosyl-(1-6)-2-O-((2-aminoethyl)phosphoryl)-alpha-D-mannosyl-(1-4)-alpha-D-glucosaminyl}-O-acyl-1-phosphatidyl-1D-myo-inositol [endoplasmic reticulum] + KLMA_40003 [endoplasmic reticulum] → H2O[endoplasmic reticulum] + KLMA_40003_GPI_G1 [endoplasmic reticulum] | several | - | - | -
KLMA_40003_GPI_removes the acyl chain from the inositol_Bst1p | KLMA_40003_GPI_G1 [endoplasmic reticulum] → palmitate [endoplasmic reticulum membrane] + KLMA_40003_GPI_G2 [endoplasmic reticulum] | several | - | - | -
KLMA_60327_M9_ER demanosylation_s_ERAD3A_sec_Mns1p_complex | 2 H2O[endoplasmic reticulum] + KLMA_60327_M9_misf_G1 [endoplasmic reticulum] → 2 D-mannose [endoplasmic reticulum] + KLMA_60327_M9_misf_G2 [endoplasmic reticulum] | several | - | - | -
KLMA_60327_M9_ERNG_FL_NG_Htm1p_Pdi1P complex ER demanosylation | 2 H2O[endoplasmic reticulum] + KLMA_60327_M9_misf_G2 [endoplasmic reticulum] → 2 D-mannose [endoplasmic reticulum] + KLMA_60327_M9_misf_G3 [endoplasmic reticulum] | several | - | - | -
KLMA 60327 M9 cycle accumulation sec acc kar2p complex | 170 H2O[endoplasmic reticulum] + 170 ATP [endoplasmic reticulum] + KLMA_60327_M9_misf2 [endoplasmic reticulum] → 170 H+[endoplasmic reticulum] + 170 phosphate [endoplasmic reticulum] + 170 ADP [endoplasmic reticulum] + KLMA_60327_M9_misfolding_acc [endoplasmic reticulum] | several | - | - | -
KLMA 60338 ERAD misfold sec Kar2p complex | 9 H2O[endoplasmic reticulum] + 9 ATP [endoplasmic reticulum] + KLMA_60338 [endoplasmic reticulum] → 9 H+[endoplasmic reticulum] + 9 phosphate [endoplasmic reticulum] + 9 ADP [endoplasmic reticulum] + KLMA_60338_misf [endoplasmic reticulum] | several | - | - | -
KLMA 60338 cycle accumulation sec acc kar2p complex | 90 H2O[endoplasmic reticulum] + 90 ATP [endoplasmic reticulum] + KLMA_60338_misf2 [endoplasmic reticulum] → 90 H+[endoplasmic reticulum] + 90 phosphate [endoplasmic reticulum] + 90 ADP [endoplasmic reticulum] + KLMA_60338_misfolding_acc [endoplasmic reticulum] | several | - | - | -
KLMA_60338_COPII_TransM_ERGL1B_sec_Sec12p_Sar1p_Sec23p_Sec24p_Bet1p_Bos1p_complex Pre budding complex forming for soluble proteins | H2O[endoplasmic reticulum] + GTP [endoplasmic reticulum] + KLMA_60338 [endoplasmic reticulum] → H+[endoplasmic reticulum] + GDP [endoplasmic reticulum] + phosphate [endoplasmic reticulum] + KLMA_60338_COP_coated [endoplasmic reticulum] | several | - | - | -
KLMA_60338_COPII_common_ERGLA_Sec12p_Sar1p_Sec23p_Sec24p_Erv29p COPII formation | KLMA_60338_COP_coated [endoplasmic reticulum] → KLMA 60338 COP coated [cytoplasm] | several | - | - | -
KLMA_60338_COPII_common_ERGLA_Ypt1p_Uso1p_bug1p_Bet3p_Bet5p_Trs20p_Trs23p_Trs31p_Trs33p COPII fusion | H2O [cytoplasm] + GTP [cytoplasm] + KLMA 60338 COP coated [cytoplasm] → H+ [cytoplasm] + phosphate [cytoplasm] + GDP [cytoplasm] + KLMA_60338[Golgi] [Golgi] | several | - | - | -
KLMA_60361_ERNG_FLI_NG_Cwh41p_complex ER Glycan trimming I | 3 H2O[endoplasmic reticulum] + KLMA_60361_G3M9 [endoplasmic reticulum] → 3 D-glucose[endoplasmic reticulum] + KLMA_60361_G2M9 [endoplasmic reticulum] | several | - | - | -
KLMA_60361_ERNG_FLII_NG_Rot2p_complex ER Glycan trimming II | 3 H2O[endoplasmic reticulum] + KLMA_60361_G2M9 [endoplasmic reticulum] → 3 D-glucose[endoplasmic reticulum] + KLMA_60361_G1M9 [endoplasmic reticulum] | several | - | - | -
KLMA_60361_ERNG_FLIII_NG_Rot2p_complex ER Glycan trimming III | 3 H2O[endoplasmic reticulum] + KLMA_60361_G1M9 [endoplasmic reticulum] → 3 D-glucose[endoplasmic reticulum] + KLMA_60361_M9 [endoplasmic reticulum] | several | - | - | -
KLMA_60361_ERNG_FLIV_NG_Mns1p_complex ER demanosylation I | 3 H2O[endoplasmic reticulum] + KLMA_60361_M9 [endoplasmic reticulum] → 3 D-mannose [endoplasmic reticulum] + KLMA_60361_M8 [endoplasmic reticulum] | several | - | - | -
KLMA_60361_M8_COPII_TransM_ERGL1B_sec_Sec12p_Sar1p_Sec23p_Sec24p_Bet1p_Bos1p_complex Pre budding complex forming for soluble proteins | H2O[endoplasmic reticulum] + GTP [endoplasmic reticulum] + KLMA_60361_M8 [endoplasmic reticulum] → H+[endoplasmic reticulum] + GDP [endoplasmic reticulum] + phosphate [endoplasmic reticulum] + KLMA_60361_M8_COP_coated [endoplasmic reticulum] | several | - | - | -
KLMA_60361_M8_COPII_common_ERGLA_Sec12p_Sar1p_Sec23p_Sec24p_Erv29p COPII formation | KLMA_60361_M8_COP_coated [endoplasmic reticulum] → KLMA 60361 M8 COP coated [cytoplasm] | several | - | - | -
KLMA_60361_M8_COPII_common_ERGLA_Ypt1p_Uso1p_bug1p_Bet3p_Bet5p_Trs20p_Trs23p_Trs31p_Trs33p COPII fusion | H2O [cytoplasm] + GTP [cytoplasm] + KLMA 60361 M8 COP coated [cytoplasm] → H+ [cytoplasm] + phosphate [cytoplasm] + GDP [cytoplasm] + KLMA 60361 M8[Golgi] [Golgi] | several | - | - | -
KLMA 60361 M9 ERAD misfold sec Kar2p complex | 15 H2O[endoplasmic reticulum] + 15 ATP [endoplasmic reticulum] + KLMA_60361_M9 [endoplasmic reticulum] → 15 H+[endoplasmic reticulum] + 15 phosphate [endoplasmic reticulum] + 15 ADP [endoplasmic reticulum] + KLMA_60361_M9_misf [endoplasmic reticulum] | several | - | - | -
KLMA_60361_M9_ER demanosylation_s_ERAD3A_sec_Mns1p_complex | 3 H2O[endoplasmic reticulum] + KLMA_60361_M9_misf_G1 [endoplasmic reticulum] → 3 D-mannose [endoplasmic reticulum] + KLMA_60361_M9_misf_G2 [endoplasmic reticulum] | several | - | - | -
KLMA_60361_M9_ERNG_FL_NG_Htm1p_Pdi1P complex ER demanosylation | 3 H2O[endoplasmic reticulum] + KLMA_60361_M9_misf_G2 [endoplasmic reticulum] → 3 D-mannose [endoplasmic reticulum] + KLMA_60361_M9_misf_G3 [endoplasmic reticulum] | several | - | - | -
KLMA 60361 M9 cycle accumulation sec acc kar2p complex | 150 H2O[endoplasmic reticulum] + 150 ATP [endoplasmic reticulum] + KLMA_60361_M9_misf2 [endoplasmic reticulum] → 150 H+[endoplasmic reticulum] + 150 phosphate [endoplasmic reticulum] + 150 ADP [endoplasmic reticulum] + KLMA_60361_M9_misfolding_acc [endoplasmic reticulum] | several | - | - | -
KLMA 60370 ERAD misfold sec Kar2p complex | 3 H2O[endoplasmic reticulum] + 3 ATP [endoplasmic reticulum] + KLMA_60370 [endoplasmic reticulum] → 3 H+[endoplasmic reticulum] + 3 phosphate [endoplasmic reticulum] + 3 ADP [endoplasmic reticulum] + KLMA_60370_misf [endoplasmic reticulum] | several | - | - | -
KLMA 60370 cycle accumulation sec acc kar2p complex | 30 H2O[endoplasmic reticulum] + 30 ATP [endoplasmic reticulum] + KLMA_60370_misf2 [endoplasmic reticulum] → 30 H+[endoplasmic reticulum] + 30 phosphate [endoplasmic reticulum] + 30 ADP [endoplasmic reticulum] + KLMA_60370_misfolding_acc [endoplasmic reticulum] | several | - | - | -
KLMA_60370_COPII_TransM_ERGL1B_sec_Sec12p_Sar1p_Sec23p_Sec24p_Bet1p_Bos1p_complex Pre budding complex forming for soluble proteins | H2O[endoplasmic reticulum] + GTP [endoplasmic reticulum] + KLMA_60370 [endoplasmic reticulum] → H+[endoplasmic reticulum] + GDP [endoplasmic reticulum] + phosphate [endoplasmic reticulum] + KLMA_60370_COP_coated [endoplasmic reticulum] | several | - | - | -
KLMA_60370_COPII_common_ERGLA_Sec12p_Sar1p_Sec23p_Sec24p_Erv29p COPII formation | KLMA_60370_COP_coated [endoplasmic reticulum] → KLMA 60370 COP coated [cytoplasm] | several | - | - | -
KLMA_60370_COPII_common_ERGLA_Ypt1p_Uso1p_bug1p_Bet3p_Bet5p_Trs20p_Trs23p_Trs31p_Trs33p COPII fusion | H2O [cytoplasm] + GTP [cytoplasm] + KLMA 60370 COP coated [cytoplasm] → H+ [cytoplasm] + phosphate [cytoplasm] + GDP [cytoplasm] + KLMA_60370[Golgi] [Golgi] | several | - | - | -
KLMA 60414 ERAD misfold sec Kar2p complex | 13 H2O[endoplasmic reticulum] + 13 ATP [endoplasmic reticulum] + KLMA_60414 [endoplasmic reticulum] → 13 H+[endoplasmic reticulum] + 13 phosphate [endoplasmic reticulum] + 13 ADP [endoplasmic reticulum] + KLMA_60414_misf [endoplasmic reticulum] | several | - | - | -
KLMA 60414 cycle accumulation sec acc kar2p complex | 130 H2O[endoplasmic reticulum] + 130 ATP [endoplasmic reticulum] + KLMA_60414_misf2 [endoplasmic reticulum] → 130 H+[endoplasmic reticulum] + 130 phosphate [endoplasmic reticulum] + 130 ADP [endoplasmic reticulum] + KLMA_60414_misfolding_acc [endoplasmic reticulum] | several | - | - | -
KLMA_60414_COPII_TransM_ERGL1B_sec_Sec12p_Sar1p_Sec23p_Sec24p_Bet1p_Bos1p_complex Pre budding complex forming for soluble proteins | H2O[endoplasmic reticulum] + GTP [endoplasmic reticulum] + KLMA_60414 [endoplasmic reticulum] → H+[endoplasmic reticulum] + GDP [endoplasmic reticulum] + phosphate [endoplasmic reticulum] + KLMA_60414_COP_coated [endoplasmic reticulum] | several | - | - | -
KLMA_60414_COPII_common_ERGLA_Sec12p_Sar1p_Sec23p_Sec24p_Erv29p COPII formation | KLMA_60414_COP_coated [endoplasmic reticulum] → KLMA 60414 COP coated [cytoplasm] | several | - | - | -
KLMA_60414_COPII_common_ERGLA_Ypt1p_Uso1p_bug1p_Bet3p_Bet5p_Trs20p_Trs23p_Trs31p_Trs33p COPII fusion | H2O [cytoplasm] + GTP [cytoplasm] + KLMA 60414 COP coated [cytoplasm] → H+ [cytoplasm] + phosphate [cytoplasm] + GDP [cytoplasm] + KLMA_60414[Golgi] [Golgi] | several | - | - | -
KLMA_60417_ERNG_FLI_NG_Cwh41p_complex ER Glycan trimming I | H2O[endoplasmic reticulum] + KLMA_60417_G3M9 [endoplasmic reticulum] → D-glucose[endoplasmic reticulum] + KLMA_60417_G2M9 [endoplasmic reticulum] | several | - | - | -
KLMA_60417_ERNG_FLII_NG_Rot2p_complex ER Glycan trimming II | H2O[endoplasmic reticulum] + KLMA_60417_G2M9 [endoplasmic reticulum] → D-glucose[endoplasmic reticulum] + KLMA_60417_G1M9 [endoplasmic reticulum] | several | - | - | -
KLMA_60417_ERNG_FLIII_NG_Rot2p_complex ER Glycan trimming III | H2O[endoplasmic reticulum] + KLMA_60417_G1M9 [endoplasmic reticulum] → D-glucose[endoplasmic reticulum] + KLMA_60417_M9 [endoplasmic reticulum] | several | - | - | -
KLMA_60417_ERNG_FLIV_NG_Mns1p_complex ER demanosylation I | H2O[endoplasmic reticulum] + KLMA_60417_M9 [endoplasmic reticulum] → D-mannose [endoplasmic reticulum] + KLMA_60417_M8 [endoplasmic reticulum] | several | - | - | -
KLMA_60417_M8_s_COPII_normal_ERGL1A_sec_Sec12p_Sar1p_Sec23p_Sec24p_Erv29p_Bet1p_Bos1p_complex Pre budding complex forming for soluble proteins | H2O[endoplasmic reticulum] + GTP [endoplasmic reticulum] + KLMA_60417_M8 [endoplasmic reticulum] → H+[endoplasmic reticulum] + GDP [endoplasmic reticulum] + phosphate [endoplasmic reticulum] + KLMA_60417_M8_COP_coated [endoplasmic reticulum] | several | - | - | -
KLMA_60417_M8_COPII_common_ERGLA_Sec12p_Sar1p_Sec23p_Sec24p_Erv29p COPII formation | KLMA_60417_M8_COP_coated [endoplasmic reticulum] → KLMA 60417 M8 COP coated [cytoplasm] | several | - | - | -
KLMA_60417_M8_COPII_common_ERGLA_Ypt1p_Uso1p_bug1p_Bet3p_Bet5p_Trs20p_Trs23p_Trs31p_Trs33p COPII fusion | H2O [cytoplasm] + GTP [cytoplasm] + KLMA 60417 M8 COP coated [cytoplasm] → H+ [cytoplasm] + phosphate [cytoplasm] + GDP [cytoplasm] + KLMA 60417 M8[Golgi] [Golgi] | several | - | - | -
KLMA 60417 M9 ERAD misfold sec Kar2p complex | 13 H2O[endoplasmic reticulum] + 13 ATP [endoplasmic reticulum] + KLMA_60417_M9 [endoplasmic reticulum] → 13 H+[endoplasmic reticulum] + 13 phosphate [endoplasmic reticulum] + 13 ADP [endoplasmic reticulum] + KLMA_60417_M9_misf [endoplasmic reticulum] | several | - | - | -
KLMA_60417_M9_ER demanosylation_s_ERAD3A_sec_Mns1p_complex | H2O[endoplasmic reticulum] + KLMA_60417_M9_misf_G1 [endoplasmic reticulum] → D-mannose [endoplasmic reticulum] + KLMA_60417_M9_misf_G2 [endoplasmic reticulum] | several | - | - | -
KLMA_60417_M9_ERNG_FL_NG_Htm1p_Pdi1P complex ER demanosylation | H2O[endoplasmic reticulum] + KLMA_60417_M9_misf_G2 [endoplasmic reticulum] → D-mannose [endoplasmic reticulum] + KLMA_60417_M9_misf_G3 [endoplasmic reticulum] | several | - | - | -
KLMA 60417 M9 cycle accumulation sec acc kar2p complex | 130 H2O[endoplasmic reticulum] + 130 ATP [endoplasmic reticulum] + KLMA_60417_M9_misf2 [endoplasmic reticulum] → 130 H+[endoplasmic reticulum] + 130 phosphate [endoplasmic reticulum] + 130 ADP [endoplasmic reticulum] + KLMA_60417_M9_misfolding_acc [endoplasmic reticulum] | several | - | - | -
KLMA_60419_GPI_removal of the unsaturated acyl chain at the sn-2 position of diacylglycerol to form lyso-GPI_Per1p | H2O[endoplasmic reticulum] + KLMA_60419_GPI_G2 [endoplasmic reticulum] → oleate [endoplasmic reticulum] + KLMA_60419_GPI_G3 [endoplasmic reticulum] | several | - | - | -
KLMA_60419_GPI_G6_OG_M1_M9_ER demanosylation_s_ERAD3A_sec_Mns1p_complex | 9 H2O[endoplasmic reticulum] + KLMA_60419_GPI_G6_OG_M1_M9_misf_G1 [endoplasmic reticulum] → 9 D-mannose [endoplasmic reticulum] + KLMA_60419_GPI_G6_OG_M1_M9_misf_G2 [endoplasmic reticulum] | several | - | - | -
KLMA_60419_GPI_G6_OG_M1_M9_ERNG_FL_NG_Htm1p_Pdi1P complex ER demanosylation | 9 H2O[endoplasmic reticulum] + KLMA_60419_GPI_G6_OG_M1_M9_misf_G2 [endoplasmic reticulum] → 9 D-mannose [endoplasmic reticulum] + KLMA_60419_GPI_G6_OG_M1_M9_misf_G3 [endoplasmic reticulum] | several | - | - | -
KLMA 60419 GPI G6 OG M1 M9 GPImisfoldII | H2O[endoplasmic reticulum] + KLMA_60419_GPI_G6_OG_M1_M9_misf_G3 [endoplasmic reticulum] → 6-O-2-O-alpha-D-mannosyl-(1-2)-{alpha-D-mannosyl-2-O-((2-aminoethyl)phosphoryl)-(1-2)-alpha-D-mannosyl-(1-6)-2-O-((2-aminoethyl)phosphoryl)-alpha-D-mannosyl-(1-4)-alpha-D-glucosaminyl}-O-inositol-P-ceramide C (C26) [endoplasmic reticulum] + KLMA_60419_GPI_G6_OG_M1_M9_misf_G4 [endoplasmic reticulum] | several | - | - | -
KLMA 60419 GPI G6 OG M1 M9 cycle accumulation sec acc kar2p complex | 130 H2O[endoplasmic reticulum] + 130 ATP [endoplasmic reticulum] + KLMA_60419_GPI_G6_OG_M1_M9_misf2 [endoplasmic reticulum] → 130 H+[endoplasmic reticulum] + 130 phosphate [endoplasmic reticulum] + 130 ADP [endoplasmic reticulum] + KLMA_60419_GPI_G6_OG_M1_M9_misfolding_acc [endoplasmic reticulum] | several | - | - | -
KLMA_60420_DSB_PDI_BIP_NEFS_complex Formation of folding complex with Kar2ATP and disulfide bond formation | 12.325 H2O[endoplasmic reticulum] + 12.325 ATP [endoplasmic reticulum] + KLMA_60420 [endoplasmic reticulum] → 12.325 H+[endoplasmic reticulum] + 12.325 phosphate [endoplasmic reticulum] + 12.325 ADP [endoplasmic reticulum] + KLMA_60420_Kar2ATPcplx [endoplasmic reticulum] | several | - | - | -
KLMA 60420 DSB ERAD misfold sec Kar2p complex | 12 H2O[endoplasmic reticulum] + 12 ATP [endoplasmic reticulum] + KLMA_60420_DSB [endoplasmic reticulum] → 12 H+[endoplasmic reticulum] + 12 phosphate [endoplasmic reticulum] + 12 ADP [endoplasmic reticulum] + KLMA_60420_DSB_misf [endoplasmic reticulum] | several | - | - | -
KLMA_60420_DSB_s_COPII_normal_ERGL1A_sec_Sec12p_Sar1p_Sec23p_Sec24p_Erv29p_Bet1p_Bos1p_complex Pre budding complex forming for soluble proteins | H2O[endoplasmic reticulum] + GTP [endoplasmic reticulum] + KLMA_60420_DSB [endoplasmic reticulum] → H+[endoplasmic reticulum] + GDP [endoplasmic reticulum] + phosphate [endoplasmic reticulum] + KLMA_60420_DSB_COP_coated [endoplasmic reticulum] | several | - | - | -
KLMA_60420_DSB_COPII_common_ERGLA_Sec12p_Sar1p_Sec23p_Sec24p_Erv29p COPII formation | KLMA_60420_DSB_COP_coated [endoplasmic reticulum] → KLMA 60420 DSB COP coated [cytoplasm] | several | - | - | -
KLMA_60420_DSB_COPII_common_ERGLA_Ypt1p_Uso1p_bug1p_Bet3p_Bet5p_Trs20p_Trs23p_Trs31p_Trs33p COPII fusion | H2O [cytoplasm] + GTP [cytoplasm] + KLMA 60420 DSB COP coated [cytoplasm] → H+ [cytoplasm] + phosphate [cytoplasm] + GDP [cytoplasm] + KLMA 60420 DSB[Golgi] [Golgi] | several | - | - | -
KLMA_60426_ERNG_FLI_NG_Cwh41p_complex ER Glycan trimming I | 3 H2O[endoplasmic reticulum] + KLMA_60426_G3M9 [endoplasmic reticulum] → 3 D-glucose[endoplasmic reticulum] + KLMA_60426_G2M9 [endoplasmic reticulum] | several | - | - | -
KLMA_60426_ERNG_FLII_NG_Rot2p_complex ER Glycan trimming II | 3 H2O[endoplasmic reticulum] + KLMA_60426_G2M9 [endoplasmic reticulum] → 3 D-glucose[endoplasmic reticulum] + KLMA_60426_G1M9 [endoplasmic reticulum] | several | - | - | -
KLMA_60426_ERNG_FLIII_NG_Rot2p_complex ER Glycan trimming III | 3 H2O[endoplasmic reticulum] + KLMA_60426_G1M9 [endoplasmic reticulum] → 3 D-glucose[endoplasmic reticulum] + KLMA_60426_M9 [endoplasmic reticulum] | several | - | - | -
KLMA_60426_ERNG_FLIV_NG_Mns1p_complex ER demanosylation I | 3 H2O[endoplasmic reticulum] + KLMA_60426_M9 [endoplasmic reticulum] → 3 D-mannose [endoplasmic reticulum] + KLMA_60426_M8 [endoplasmic reticulum] | several | - | - | -
KLMA_60426_M8_COPII_TransM_ERGL1B_sec_Sec12p_Sar1p_Sec23p_Sec24p_Bet1p_Bos1p_complex Pre budding complex forming for soluble proteins | H2O[endoplasmic reticulum] + GTP [endoplasmic reticulum] + KLMA_60426_M8 [endoplasmic reticulum] → H+[endoplasmic reticulum] + GDP [endoplasmic reticulum] + phosphate [endoplasmic reticulum] + KLMA_60426_M8_COP_coated [endoplasmic reticulum] | several | - | - | -
KLMA_60426_M8_COPII_common_ERGLA_Sec12p_Sar1p_Sec23p_Sec24p_Erv29p COPII formation | KLMA_60426_M8_COP_coated [endoplasmic reticulum] → KLMA 60426 M8 COP coated [cytoplasm] | several | - | - | -
KLMA_60426_M8_COPII_common_ERGLA_Ypt1p_Uso1p_bug1p_Bet3p_Bet5p_Trs20p_Trs23p_Trs31p_Trs33p COPII fusion | H2O [cytoplasm] + GTP [cytoplasm] + KLMA 60426 M8 COP coated [cytoplasm] → H+ [cytoplasm] + phosphate [cytoplasm] + GDP [cytoplasm] + KLMA 60426 M8[Golgi] [Golgi] | several | - | - | -
KLMA 60426 M9 ERAD misfold sec Kar2p complex | 10 H2O[endoplasmic reticulum] + 10 ATP [endoplasmic reticulum] + KLMA_60426_M9 [endoplasmic reticulum] → 10 H+[endoplasmic reticulum] + 10 phosphate [endoplasmic reticulum] + 10 ADP [endoplasmic reticulum] + KLMA_60426_M9_misf [endoplasmic reticulum] | several | - | - | -
KLMA_60426_M9_ER demanosylation_s_ERAD3A_sec_Mns1p_complex | 3 H2O[endoplasmic reticulum] + KLMA_60426_M9_misf_G1 [endoplasmic reticulum] → 3 D-mannose [endoplasmic reticulum] + KLMA_60426_M9_misf_G2 [endoplasmic reticulum] | several | - | - | -
KLMA_60426_M9_ERNG_FL_NG_Htm1p_Pdi1P complex ER demanosylation | 3 H2O[endoplasmic reticulum] + KLMA_60426_M9_misf_G2 [endoplasmic reticulum] → 3 D-mannose [endoplasmic reticulum] + KLMA_60426_M9_misf_G3 [endoplasmic reticulum] | several | - | - | -
KLMA 60426 M9 cycle accumulation sec acc kar2p complex | 100 H2O[endoplasmic reticulum] + 100 ATP [endoplasmic reticulum] + KLMA_60426_M9_misf2 [endoplasmic reticulum] → 100 H+[endoplasmic reticulum] + 100 phosphate [endoplasmic reticulum] + 100 ADP [endoplasmic reticulum] + KLMA_60426_M9_misfolding_acc [endoplasmic reticulum] | several | - | - | -
KLMA_60455_OG_M1_ERNG_FLI_NG_Cwh41p_complex ER Glycan trimming I | 6 H2O[endoplasmic reticulum] + KLMA_60455_OG_M1_G3M9 [endoplasmic reticulum] → 6 D-glucose[endoplasmic reticulum] + KLMA_60455_OG_M1_G2M9 [endoplasmic reticulum] | several | - | - | -
KLMA_60455_OG_M1_ERNG_FLII_NG_Rot2p_complex ER Glycan trimming II | 6 H2O[endoplasmic reticulum] + KLMA_60455_OG_M1_G2M9 [endoplasmic reticulum] → 6 D-glucose[endoplasmic reticulum] + KLMA_60455_OG_M1_G1M9 [endoplasmic reticulum] | several | - | - | -
KLMA_60455_OG_M1_ERNG_FLIII_NG_Rot2p_complex ER Glycan trimming III | 6 H2O[endoplasmic reticulum] + KLMA_60455_OG_M1_G1M9 [endoplasmic reticulum] → 6 D-glucose[endoplasmic reticulum] + KLMA_60455_OG_M1_M9 [endoplasmic reticulum] | several | - | - | -
KLMA_60455_OG_M1_ERNG_FLIV_NG_Mns1p_complex ER demanosylation I | 6 H2O[endoplasmic reticulum] + KLMA_60455_OG_M1_M9 [endoplasmic reticulum] → 6 D-mannose [endoplasmic reticulum] + KLMA_60455_OG_M1_M8 [endoplasmic reticulum] | several | - | - | -
KLMA_60455_OG_M1_M8_COPII_TransM_ERGL1B_sec_Sec12p_Sar1p_Sec23p_Sec24p_Bet1p_Bos1p_complex Pre budding complex forming for soluble proteins | H2O[endoplasmic reticulum] + GTP [endoplasmic reticulum] + KLMA_60455_OG_M1_M8 [endoplasmic reticulum] → H+[endoplasmic reticulum] + GDP [endoplasmic reticulum] + phosphate [endoplasmic reticulum] + KLMA_60455_OG_M1_M8_COP_coated [endoplasmic reticulum] | several | - | - | -
KLMA_60455_OG_M1_M8_COPII_common_ERGLA_Sec12p_Sar1p_Sec23p_Sec24p_Erv29p COPII formation | KLMA_60455_OG_M1_M8_COP_coated [endoplasmic reticulum] → KLMA 60455 OG M1 M8 COP coated [cytoplasm] | several | - | - | -
KLMA_60455_OG_M1_M8_COPII_common_ERGLA_Ypt1p_Uso1p_bug1p_Bet3p_Bet5p_Trs20p_Trs23p_Trs31p_Trs33p COPII fusion | H2O [cytoplasm] + GTP [cytoplasm] + KLMA 60455 OG M1 M8 COP coated [cytoplasm] → H+ [cytoplasm] + phosphate [cytoplasm] + GDP [cytoplasm] + KLMA 60455 OG M1 M8[Golgi] [Golgi] | several | - | - | -
KLMA 60455 OG M1 M9 ERAD misfold sec Kar2p complex | 16 H2O[endoplasmic reticulum] + 16 ATP [endoplasmic reticulum] + KLMA_60455_OG_M1_M9 [endoplasmic reticulum] → 16 H+[endoplasmic reticulum] + 16 phosphate [endoplasmic reticulum] + 16 ADP [endoplasmic reticulum] + KLMA_60455_OG_M1_M9_misf [endoplasmic reticulum] | several | - | - | -
KLMA_40070_GPI_the luminal part of the protein is attached to a GPI anchor via a phosphoethanolaminethe luminal part of the protein is attached to a GPI anchor via a phosphoethanolamine_GPIR_complex | 6-O-2-O-((2-aminoethyl)phosphoryl)-alpha-D-mannosyl-(1-2)-{alpha-D-mannosyl-2-O-((2-aminoethyl)phosphoryl)-(1-2)-alpha-D-mannosyl-(1-6)-2-O-((2-aminoethyl)phosphoryl)-alpha-D-mannosyl-(1-4)-alpha-D-glucosaminyl}-O-acyl-1-phosphatidyl-1D-myo-inositol [endoplasmic reticulum] + KLMA_40070 [endoplasmic reticulum] → H2O[endoplasmic reticulum] + KLMA_40070_GPI_G1 [endoplasmic reticulum] | several | - | - | -
KLMA_40070_GPI_removes the acyl chain from the inositol_Bst1p | KLMA_40070_GPI_G1 [endoplasmic reticulum] → palmitate [endoplasmic reticulum membrane] + KLMA_40070_GPI_G2 [endoplasmic reticulum] | several | - | - | -
KLMA_60455_OG_M1_M9_ER demanosylation_s_ERAD3A_sec_Mns1p_complex | 6 H2O[endoplasmic reticulum] + KLMA_60455_OG_M1_M9_misf_G1 [endoplasmic reticulum] → 6 D-mannose [endoplasmic reticulum] + KLMA_60455_OG_M1_M9_misf_G2 [endoplasmic reticulum] | several | - | - | -
KLMA_60455_OG_M1_M9_ERNG_FL_NG_Htm1p_Pdi1P complex ER demanosylation | 6 H2O[endoplasmic reticulum] + KLMA_60455_OG_M1_M9_misf_G2 [endoplasmic reticulum] → 6 D-mannose [endoplasmic reticulum] + KLMA_60455_OG_M1_M9_misf_G3 [endoplasmic reticulum] | several | - | - | -
KLMA 60455 OG M1 M9 cycle accumulation sec acc kar2p complex | 160 H2O[endoplasmic reticulum] + 160 ATP [endoplasmic reticulum] + KLMA_60455_OG_M1_M9_misf2 [endoplasmic reticulum] → 160 H+[endoplasmic reticulum] + 160 phosphate [endoplasmic reticulum] + 160 ADP [endoplasmic reticulum] + KLMA_60455_OG_M1_M9_misfolding_acc [endoplasmic reticulum] | several | - | - | -
KLMA 60457 ERAD misfold sec Kar2p complex | 6 H2O[endoplasmic reticulum] + 6 ATP [endoplasmic reticulum] + KLMA_60457 [endoplasmic reticulum] → 6 H+[endoplasmic reticulum] + 6 phosphate [endoplasmic reticulum] + 6 ADP [endoplasmic reticulum] + KLMA_60457_misf [endoplasmic reticulum] | several | - | - | -
KLMA 60457 cycle accumulation sec acc kar2p complex | 60 H2O[endoplasmic reticulum] + 60 ATP [endoplasmic reticulum] + KLMA_60457_misf2 [endoplasmic reticulum] → 60 H+[endoplasmic reticulum] + 60 phosphate [endoplasmic reticulum] + 60 ADP [endoplasmic reticulum] + KLMA_60457_misfolding_acc [endoplasmic reticulum] | several | - | - | -
KLMA_60457_s_COPII_normal_ERGL1A_sec_Sec12p_Sar1p_Sec23p_Sec24p_Erv29p_Bet1p_Bos1p_complex Pre budding complex forming for soluble proteins | H2O[endoplasmic reticulum] + GTP [endoplasmic reticulum] + KLMA_60457 [endoplasmic reticulum] → H+[endoplasmic reticulum] + GDP [endoplasmic reticulum] + phosphate [endoplasmic reticulum] + KLMA_60457_COP_coated [endoplasmic reticulum] | several | - | - | -
KLMA_60457_COPII_common_ERGLA_Sec12p_Sar1p_Sec23p_Sec24p_Erv29p COPII formation | KLMA_60457_COP_coated [endoplasmic reticulum] → KLMA 60457 COP coated [cytoplasm] | several | - | - | -
KLMA_60457_COPII_common_ERGLA_Ypt1p_Uso1p_bug1p_Bet3p_Bet5p_Trs20p_Trs23p_Trs31p_Trs33p COPII fusion | H2O [cytoplasm] + GTP [cytoplasm] + KLMA 60457 COP coated [cytoplasm] → H+ [cytoplasm] + phosphate [cytoplasm] + GDP [cytoplasm] + KLMA_60457[Golgi] [Golgi] | several | - | - | -
KLMA 60465 ERAD misfold sec Kar2p complex | 21 H2O[endoplasmic reticulum] + 21 ATP [endoplasmic reticulum] + KLMA_60465 [endoplasmic reticulum] → 21 H+[endoplasmic reticulum] + 21 phosphate [endoplasmic reticulum] + 21 ADP [endoplasmic reticulum] + KLMA_60465_misf [endoplasmic reticulum] | several | - | - | -
KLMA 60465 cycle accumulation sec acc kar2p complex | 210 H2O[endoplasmic reticulum] + 210 ATP [endoplasmic reticulum] + KLMA_60465_misf2 [endoplasmic reticulum] → 210 H+[endoplasmic reticulum] + 210 phosphate [endoplasmic reticulum] + 210 ADP [endoplasmic reticulum] + KLMA_60465_misfolding_acc [endoplasmic reticulum] | several | - | - | -